Thiamine metabolism in Acetobacter pasteurianus IFO 3283-32
Subsystem of Path2Models BMID000000141769, a genome-scale metabolic model of Acetobacter pasteurianus IFO 3283-32. It holds 9 reactions and 11 genes.
The model assigns no subsystems; reactions are grouped by the KEGG pathway of their KEGG reaction, so a group may be only a fragment of its pathway. Arrows are two-way because the pipeline did not curate directions.

reaction | equation | compartment | EC | gene rule | PMID
MNXR17317_i: glycine oxidase | 2-iminoacetate ⇌ glycine | intracellular | 1.4.3.19 | APA32_11000 | -
MNXR48815_i: L-cysteine:[ThiI] sulfurtransferase | L-cysteine zwitterion + [Enzyme]-cysteine ⇌ L-alanine zwitterion + [Enzyme]-S-sulfanylcysteine | intracellular | 2.8.1.7 | APA32_16590 or APA32_26010 or APA32_26020 | -
MNXR55840_i: ATP:4-amino-2-methyl-5-phosphomethylpyrimidine phosphotransferase | 2-Methyl-4-amino-5-hydroxymethylpyrimidine diphosphate + ADP ⇌ ATP + 4-amino-2-methyl-5-phosphonatomethylpyrimidine(2-) | intracellular | 2.7.4.7 | APA32_13250 | -
MNXR2985_i: ATP:4-amino-5-hydroxymethyl-2-methylpyrimidine 5-phosphotransferase | H(+) + ADP + 4-amino-2-methyl-5-phosphonatomethylpyrimidine(2-) ⇌ ATP + 4-amino-5-hydroxymethyl-2-methylpyrimidine | intracellular | 2.7.1.49 | APA32_13250 | -
MNXR15334_i: R03472 | 4-amino-5-hydroxymethyl-2-methylpyrimidine ⇌ 5-amino-1-(5-phosphonato-D-ribosyl)imidazol-3-ium | intracellular | - | APA32_25230 | -
MNXR55960_i: 2-methyl-4-amino-5-hydroxymethylpyrimidine-diphosphate:4-methyl-5-(2-phosphoethyl)-thiazole 2-methyl-4-aminopyridine-5-methenyltransferase | H(+) + 2-Methyl-4-amino-5-hydroxymethylpyrimidine diphosphate + 4-methyl-5-(2-phosphonatooxyethyl)thiazole(2-) ⇌ diphosphate(3-) + thiamine(1+) monophosphate(2-) | intracellular | 2.5.1.3 | APA32_02610 or APA32_11030 | -
MNXR55959_i: ATP:thiamin-phosphate phosphotransferase | ATP + thiamine(1+) monophosphate(2-) ⇌ ADP + Thiamine diphosphate | intracellular | 2.7.4.16 | APA32_12510 | -
MNXR55934_i: Thiamin diphosphate phosphohydrolase | H2O + Thiamine diphosphate ⇌ H(+) + thiamine(1+) monophosphate(2-) + phosphate | intracellular | 3.6.1.15 | APA32_12510 | -
MNXR1819_i: 1-Deoxy-D-xylulose-5-phosphate pyruvate-lyase (carboxylating) | H(+) + pyruvate + D-glyceraldehyde 3-phosphate ⇌ CO(2) + 1-deoxy-D-xylulose 5-phosphate(2-) | intracellular | 2.2.1.7 | APA32_03970 or APA32_14940 | -

Genes: APA32_12510, APA32_11000, APA32_16590, APA32_26010, APA32_26020, APA32_25230, APA32_13250, APA32_02610, APA32_11030, APA32_03970, APA32_14940